Transport, extracellular in Staphylococcus capitis VCU116 (part 1 of 2)
Subsystem of AGORA2 Staphylococcus capitis VCU116, a genome-scale metabolic model of Staphylococcus capitis VCU116, version 2.01. It holds 168 reactions and 136 genes.

1. 1,2 diacylglycerol transport (extracellular to cytoplasm, n-C18:0) (12DGR180ti)
   1,2-Diacyl-sn-glycerol (dioctadecanoyl, n-C18:0) [extracellular space] -> 1,2-Diacyl-sn-glycerol (dioctadecanoyl, n-C18:0) [cytosol]

2. 2-Oxobutanoate transport via proton symport, reversible (2OBUTt2r)
   2-Oxobutanoate [extracellular space] + H+ [extracellular space] <-> 2-Oxobutanoate [cytosol] + H+ [cytosol]

3. N-Acetyl-D-glucosamine transport via PEP:Pyr PTS (ACGApts), EC 2.7.1.69
   N-acetyl-D-glucosamine [extracellular space] + Phosphoenolpyruvate [cytosol] -> N-acetyl-D-glucosamine 6-phosphate(2-) [cytosol] + Pyruvate [cytosol]
   Genes: SEVCU116_RS09665 and SEVCU116_RS01730 and unknown gene and SEVCU116_RS01730
   MetaNetX MNXR81468

4. acetate transporter (ACtr)
   Acetate [extracellular space] <-> Acetate [cytosol]

5. Adenosine Transport Cnt3 (ADNCNT3tc)
   Adenosine [extracellular space] + H+ [extracellular space] <-> Adenosine [cytosol] + H+ [cytosol]
   Genes: SEVCU116_RS08485
   MetaNetX MNXR491

6. Adenosylcobalamin transport via ABC system (ADOCBLabc)
   Adenosylcobalamin [extracellular space] + ATP [cytosol] + H2O [cytosol] -> Adenosylcobalamin [cytosol] + ADP [cytosol] + H+ [cytosol] + phosphate [cytosol]
   Genes: 904334.4.1217_55.peg
   MetaNetX MNXR79875

7. 2-oxoglutarate reversible transport via symport (AKGt2r)
   2-Oxoglutarate [extracellular space] + H+ [extracellular space] <-> 2-Oxoglutarate [cytosol] + H+ [cytosol]
   Genes: SEVCU116_RS06745
   MetaNetX MNXR599

8. L-alanyl-L-aspartate transport via ABC system (ALAASPabc)
   L-alanyl-L-aspartate [extracellular space] + ATP [cytosol] + H2O [cytosol] -> ADP [cytosol] + L-alanyl-L-aspartate [cytosol] + H+ [cytosol] + phosphate [cytosol]
   Genes: SEVCU116_RS09130 or SEVCU116_RS09120
   MetaNetX MNXR66728

9. L-alanyl-L-glutamine transport via ABC system (ALAGLNabc)
   L-alanyl-L-glutamine [extracellular space] + ATP [cytosol] + H2O [cytosol] -> ADP [cytosol] + L-alanyl-L-glutamine [cytosol] + H+ [cytosol] + phosphate [cytosol]
   Genes: SEVCU116_RS09130 or SEVCU116_RS09120
   MetaNetX MNXR66733

10. L-alanyl-L-glutamate transport via ABC system (ALAGLUabc)
   L-alanyl-L-glutamate [extracellular space] + ATP [cytosol] + H2O [cytosol] -> ADP [cytosol] + L-alanyl-L-glutamate [cytosol] + H+ [cytosol] + phosphate [cytosol]
   Genes: SEVCU116_RS09130 or SEVCU116_RS09120
   MetaNetX MNXR27782

11. L-alanylglycine transport via ABC system (ALAGLYabc)
   L-alanylglycine [extracellular space] + ATP [cytosol] + H2O [cytosol] -> ADP [cytosol] + L-alanylglycine [cytosol] + H+ [cytosol] + phosphate [cytosol]
   Genes: SEVCU116_RS09130 or SEVCU116_RS09120
   MetaNetX MNXR66734

12. L-alanyl-L-histidine transport via ABC system (ALAHISabc)
   L-alanyl-L-histidine [extracellular space] + ATP [cytosol] + H2O [cytosol] -> ADP [cytosol] + L-alanyl-L-histidine [cytosol] + H+ [cytosol] + phosphate [cytosol]
   Genes: SEVCU116_RS09130 or SEVCU116_RS09120
   MetaNetX MNXR66735

13. L-alanyl-L-leucine transport via ABC system (ALALEUabc)
   L-alanyl-L-leucine [extracellular space] + ATP [cytosol] + H2O [cytosol] -> ADP [cytosol] + L-alanyl-L-leucine [cytosol] + H+ [cytosol] + phosphate [cytosol]
   Genes: SEVCU116_RS09130 or SEVCU116_RS09120
   MetaNetX MNXR66736

14. Transport of Alanine via Pat4 (ALAPAT4te)
   L-alanine [extracellular space] <-> L-alanine [cytosol]
   Genes: 904334.4.314.peg or 904334.4.1476.peg or 904334.4.1599.peg

15. L-alanyl-L-threonine transport via ABC system (ALATHRabc)
   L-alanyl-L-threonine [extracellular space] + ATP [cytosol] + H2O [cytosol] -> ADP [cytosol] + L-alanyl-L-threonine [cytosol] + H+ [cytosol] + phosphate [cytosol]
   Genes: SEVCU116_RS09130 or SEVCU116_RS09120
   MetaNetX MNXR79909

16. L-alanine transport in via proton symport (ALAt2)
   L-alanine [extracellular space] + H+ [extracellular space] -> L-alanine [cytosol] + H+ [cytosol]
   Genes: SEVCU116_RS10645

17. arbutin transport via PEP:Pyr PTS (ARBTpts)
   Arbutin [extracellular space] + Phosphoenolpyruvate [cytosol] -> Arbutin 6-phosphate [cytosol] + Pyruvate [cytosol]
   Genes: unknown genes and SEVCU116_RS09665 and unknown genes
   MetaNetX MNXR27756

18. L-arabinose transport via ABC system (ARBabc), EC 3.6.3.17
   L-arabinose [extracellular space] + ATP [cytosol] + H2O [cytosol] -> ADP [cytosol] + L-arabinose [cytosol] + H+ [cytosol] + phosphate [cytosol]
   Genes: SEVCU116_RS10975
   MetaNetX MNXR774

19. arsenobetaine transport in via ABC system (ARSENBabc)
   Arsenobetaine [extracellular space] + ATP [cytosol] + H2O [cytosol] -> ADP [cytosol] + Arsenobetaine [cytosol] + H+ [cytosol] + phosphate [cytosol]
   Genes: unknown gene and SEVCU116_RS05700 and unknown gene
   MetaNetX MNXR79898

20. arsenobetaine transport in via proton symport (ARSENBt2)
   Arsenobetaine [extracellular space] + H+ [extracellular space] <-> Arsenobetaine [cytosol] + H+ [cytosol]
   Genes: SEVCU116_RS02750 or SEVCU116_RS10610
   MetaNetX MNXR79899

21. L-asparagine reversible transport via proton symport (ASNt2r)
   L-asparagine [extracellular space] + H+ [extracellular space] <-> L-asparagine [cytosol] + H+ [cytosol]
   MetaNetX MNXR849

22. arsenite transport via diffusion (ASO3t)
   arsenite [extracellular space] <-> arsenite [cytosol]
   Genes: SEVCU116_RS03605 or SEVCU116_RS05305
   MetaNetX MNXR854

23. Arsenate transport via permease (ASO4t)
   arsenate [extracellular space] <-> arsenate [cytosol]
   Genes: SEVCU116_RS03605 or SEVCU116_RS05305
   MetaNetX MNXR66725

24. L-aspartate reversible transport via proton symport (ASPt2r)
   L-aspartate [extracellular space] + H+ [extracellular space] <-> L-aspartate [cytosol] + H+ [cytosol]
   Genes: SEVCU116_RS02210
   MetaNetX MNXR873

25. Biotin transport via ABC system (BTNabc)
   ATP [cytosol] + Biotin [extracellular space] + H2O [cytosol] -> ADP [cytosol] + Biotin [cytosol] + H+ [cytosol] + phosphate [cytosol]
   Genes: 904334.4.620_16.peg
   MetaNetX MNXR27598

26. Benzamide transport via proton symport (BZAMt2r)
   Benzamide [extracellular space] + H+ [extracellular space] <-> Benzamide [cytosol] + H+ [cytosol]

27. beta-glucuronidase reaction product export Benzoate (BZte)
   benzoate [cytosol] -> benzoate [extracellular space]

28. Calcium transport via proton antiport, irreversible (CAt4i)
   calcium(2+) [extracellular space] + H+ [cytosol] -> calcium(2+) [cytosol] + H+ [extracellular space]
   MetaNetX MNXR1036

29. cadmium transport out via ABC system (CD2abc1), EC 3.6.3.3, 3.6.3.46
   ATP [cytosol] + Cadmium [cytosol] + H2O [cytosol] -> ADP [cytosol] + Cadmium [extracellular space] + H+ [cytosol] + phosphate [cytosol]
   Genes: SEVCU116_RS05295 or SEVCU116_RS08120
   MetaNetX MNXR19981

30. L-cysteinylglycine transport via ABC system (CGLYabc)
   ATP [cytosol] + L-cysteinylglycine [extracellular space] + H2O [cytosol] -> ADP [cytosol] + L-cysteinylglycine [cytosol] + H+ [cytosol] + phosphate [cytosol]
   Genes: SEVCU116_RS09130 or SEVCU116_RS09120
   MetaNetX MNXR1130

31. choline transport via ABC system (CHLabc)
   ATP [cytosol] + Choline [extracellular space] + H2O [cytosol] -> ADP [cytosol] + Choline [cytosol] + H+ [cytosol] + phosphate [cytosol]
   Genes: (SEVCU116_RS07630 and SEVCU116_RS07640 and SEVCU116_RS07645 and SEVCU116_RS07635) or SEVCU116_RS05695
   MetaNetX MNXR1145

32. choline transport via proton symport, reversible (CHLt2r)
   Choline [extracellular space] + H+ [extracellular space] <-> Choline [cytosol] + H+ [cytosol]
   Genes: SEVCU116_RS03905
   MetaNetX MNXR1146

33. Choline ABC transport (CHOLabc)
   ATP [cytosol] + Choline sulfate [extracellular space] + H2O [cytosol] -> ADP [cytosol] + Choline sulfate [cytosol] + H+ [cytosol] + phosphate [cytosol]
   Genes: SEVCU116_RS07640 and SEVCU116_RS07645 and SEVCU116_RS07635 and SEVCU116_RS07630
   MetaNetX MNXR1157

34. citrate transport in via proton symport (CITt2)
   Citrate [extracellular space] + H+ [extracellular space] -> Citrate [cytosol] + H+ [cytosol]
   Genes: WP_002436256.1

35. CO2 Transporter via Diffusion (CO2t)
   CO2 [extracellular space] <-> CO2 [cytosol]
   MetaNetX MNXR96810

36. cobalt transport in/out via permease (no H+) (COBALTt5)
   Co2+ [cytosol] <-> Co2+ [extracellular space]
   Genes: SEVCU116_RS02420 or SEVCU116_RS02240
   MetaNetX MNXR82021

37. L-carnitine transport via ABC system (CRNabc)
   ATP [cytosol] + L-Carnitine [extracellular space] + H2O [cytosol] -> ADP [cytosol] + L-Carnitine [cytosol] + H+ [cytosol] + phosphate [cytosol]
   Genes: SEVCU116_RS07640 and SEVCU116_RS07635 and SEVCU116_RS07645 and SEVCU116_RS07630
   MetaNetX MNXR93923

38. Crotono-betaine ABC transport (CTBTabc)
   ATP [cytosol] + crotonobetaine [extracellular space] + H2O [cytosol] -> ADP [cytosol] + crotonobetaine [cytosol] + H+ [cytosol] + phosphate [cytosol]
   Genes: SEVCU116_RS05700 and unknown genes
   MetaNetX MNXR1315

39. Cytidine Transport in via Proton Symport, Reversible (CYTDt2r)
   Cytidine [extracellular space] + H+ [extracellular space] <-> Cytidine [cytosol] + H+ [cytosol]
   Genes: SEVCU116_RS08485
   MetaNetX MNXR1379

40. diacetyl transport out via proton antiport (DACTt3)
   Diacetyl [cytosol] + H+ [extracellular space] -> Diacetyl [extracellular space] + H+ [cytosol]

41. deoxyadenosine transport in via proton symport reversible (DADNt2r)
   2-deoxyadenosine [extracellular space] + H+ [extracellular space] <-> 2-deoxyadenosine [cytosol] + H+ [cytosol]
   Genes: SEVCU116_RS08485 and unknown gene
   MetaNetX MNXR1406

42. D-Alanine Transport via Proton Symport (DALAt2r)
   D-alanine [extracellular space] + H+ [extracellular space] <-> D-alanine [cytosol] + H+ [cytosol]
   Genes: (SEVCU116_RS01590 or SEVCU116_RS07575 or SEVCU116_RS08195) or SEVCU116_RS10645 or (unknown gene and (SEVCU116_RS07575 or SEVCU116_RS01590 or SEVCU116_RS08195))
   MetaNetX MNXR97135

43. deoxycytidine transport in via proton symport reversible (DCYTt2r)
   Deoxycytidine [extracellular space] + H+ [extracellular space] <-> Deoxycytidine [cytosol] + H+ [cytosol]
   Genes: SEVCU116_RS08485
   MetaNetX MNXR1480

44. Gemcitabine (2,2-difluorodeoxycytidine) Purine nucleoside ABC transporter (DFDCYTDabc)
   ATP [cytosol] + Gemcitabine [extracellular space] + H2O [cytosol] -> ADP [cytosol] + Gemcitabine [cytosol] + H+ [cytosol] + phosphate [cytosol]

45. 2,2-Difluorodeoxyuridine export (DFDURIte)
   2,2-Difluorodeoxyuridine [cytosol] -> 2,2-Difluorodeoxyuridine [extracellular space]

46. deoxyguanosine transport in via proton symport (DGSNt2)
   Deoxyguanosine [extracellular space] + H+ [extracellular space] -> Deoxyguanosine [cytosol] + H+ [cytosol]
   Genes: SEVCU116_RS08485
   MetaNetX MNXR1529

47. deoxyinosine transport in via proton symport (DINSt2)
   Deoxyinosine [extracellular space] + H+ [extracellular space] -> Deoxyinosine [cytosol] + H+ [cytosol]
   Genes: SEVCU116_RS08485
   MetaNetX MNXR1603

48. Deoxyribose transport via ABC system (DRIBabc)
   ATP [cytosol] + 2-deoxy-D-ribose [extracellular space] + H2O [cytosol] -> ADP [cytosol] + 2-deoxy-D-ribose [cytosol] + H+ [cytosol] + phosphate [cytosol]
   Genes: unknown genes and SEVCU116_RS07945 and unknown gene
   MetaNetX MNXR53371

49. d_Serine transport via proton symport (DSERt2r)
   H+ [extracellular space] + D-serine [extracellular space] <-> H+ [cytosol] + D-serine [cytosol]
   Genes: SEVCU116_RS08195 or SEVCU116_RS01590 or SEVCU116_RS07575
   MetaNetX MNXR1803

50. deoxyuridine transport in via proton symport (DURIt2)
   Deoxyuridine [extracellular space] + H+ [extracellular space] -> Deoxyuridine [cytosol] + H+ [cytosol]
   Genes: SEVCU116_RS08485
   MetaNetX MNXR1815

51. D-Lactate Transport via Proton Symport (D_LACt2)
   H+ [extracellular space] + D-lactate [extracellular space] <-> H+ [cytosol] + D-lactate [cytosol]
   MetaNetX MNXR97838

52. iron (II) transport via ABC system (FE2abc)
   ATP [cytosol] + Fe2+ [extracellular space] + H2O [cytosol] -> ADP [cytosol] + Fe2+ [cytosol] + H+ [cytosol] + phosphate [cytosol]
   Genes: WP_002432297.1 or SEVCU116_RS08080
   MetaNetX MNXR2211

53. iron (III) transport via ABC system (FE3abc), EC 3.6.3.30
   ATP [cytosol] + Fe3+ [extracellular space] + H2O [cytosol] -> ADP [cytosol] + Fe3+ [cytosol] + H+ [cytosol] + phosphate [cytosol]
   MetaNetX MNXR2227

54. iron III transport (FE3t4)
   Fe3+ [extracellular space] -> Fe3+ [cytosol]
   Genes: SEVCU116_RS02290 and SEVCU116_RS02285
   MetaNetX MNXR2228

55. Ferrichrome transport via ABC module (FECRMabc)
   ATP [cytosol] + Ferrichrome [extracellular space] + H2O [cytosol] -> ADP [cytosol] + Ferrichrome [cytosol] + H+ [cytosol] + phosphate [cytosol]
   Genes: (unknown gene and SEVCU116_RS06060 and unknown genes or (SEVCU116_RS02700 and SEVCU116_RS02705) or (SEVCU116_RS02710 or SEVCU116_RS04065)
   MetaNetX MNXR2233

56. iron (III) dicitrate transport via ABC system (FEDCabc)
   ATP [cytosol] + 2 Citrate [extracellular space] + Fe3+ [extracellular space] + H2O [cytosol] -> ADP [cytosol] + 2 Citrate [cytosol] + Fe3+ [cytosol] + H+ [cytosol] + phosphate [cytosol]
   Genes: SEVCU116_RS06250
   MetaNetX MNXR2236

57. formate transport in via proton symport (FORt2r)
   Formate [extracellular space] + H+ [extracellular space] <-> Formate [cytosol] + H+ [cytosol]
   Genes: SEVCU116_RS02115
   MetaNetX MNXR2278

58. D-fructose transport via PEP:Pyr PTS (FRUpts)
   D-Fructose [extracellular space] + Phosphoenolpyruvate [cytosol] -> D-Fructose 1-phosphate [cytosol] + Pyruvate [cytosol]
   Genes: SEVCU116_RS05810 and SEVCU116_RS09665 and SEVCU116_RS05810 and unknown gene and SEVCU116_RS05810
   MetaNetX MNXR82881

59. Galactitol transport via PEP:Pyr PTS (GALTpts)
   galactitol [extracellular space] + Phosphoenolpyruvate [cytosol] -> Galactitol 1-phosphate [cytosol] + Pyruvate [cytosol]
   Genes: SEVCU116_RS09665 and unknown genes
   MetaNetX MNXR2532

60. D-glucosamine transport via PEP:Pyr PTS (GAMpts)
   D-Glucosamine [extracellular space] + Phosphoenolpyruvate [cytosol] -> D-Glucosamine 6-phosphate [cytosol] + Pyruvate [cytosol]
   Genes: unknown gene and SEVCU116_RS09665
   MetaNetX MNXR2545

61. gbbtn[c] ABC transport (GBBTNabc)
   ATP [cytosol] + gamma-butyrobetaine [extracellular space] + H2O [cytosol] -> ADP [cytosol] + gamma-butyrobetaine [cytosol] + H+ [cytosol] + phosphate [cytosol]
   Genes: unknown gene and SEVCU116_RS05700 and unknown gene
   MetaNetX MNXR93926

62. D-gluconate transport via proton symport, reversible (GLCNt2r)
   D-gluconate [extracellular space] + H+ [extracellular space] <-> D-gluconate [cytosol] + H+ [cytosol]
   Genes: SEVCU116_RS07765
   MetaNetX MNXR2667

63. D-glucose transport via ABC system (GLCabc), EC 3.6.3.17
   ATP [cytosol] + D-glucose [extracellular space] + H2O [cytosol] -> ADP [cytosol] + D-glucose [cytosol] + H+ [cytosol] + phosphate [cytosol]
   Genes: SEVCU116_RS10975
   MetaNetX MNXR93922

64. D-glucose transport via PEP:Pyr PTS (GLCpts)
   D-glucose [extracellular space] + Phosphoenolpyruvate [cytosol] -> D-Glucose 6-phosphate [cytosol] + Pyruvate [cytosol]
   Genes: ((SEVCU116_RS11005 or SEVCU116_RS08020) and SEVCU116_RS08020 and SEVCU116_RS08020) or (SEVCU116_RS08020 and unknown gene and SEVCU116_RS08020 and SEVCU116_RS09665 and (SEVCU116_RS11005 or SEVCU116_RS08020))
   MetaNetX MNXR93928

65. L-glutamate transport via ABC system (GLUabc), EC 3.6.3.21
   ATP [cytosol] + L-glutamate [extracellular space] + H2O [cytosol] -> ADP [cytosol] + L-glutamate [cytosol] + H+ [cytosol] + phosphate [cytosol]
   Genes: SEVCU116_RS03835
   MetaNetX MNXR39726

66. L-glutamate transport via proton symport, reversible (GLUt2r)
   L-glutamate [extracellular space] + H+ [extracellular space] <-> L-glutamate [cytosol] + H+ [cytosol]
   Genes: SEVCU116_RS02210
   MetaNetX MNXR31615

67. Glycyl-L-asparagine transport via ABC system (GLYASNabc)
   ATP [cytosol] + Glycyl-L-asparagine [extracellular space] + H2O [cytosol] -> ADP [cytosol] + Glycyl-L-asparagine [cytosol] + H+ [cytosol] + phosphate [cytosol]
   Genes: SEVCU116_RS09130 or SEVCU116_RS09120
   MetaNetX MNXR66738

68. Glycyl-L-aspartate transport via ABC system (GLYASPabc)
   ATP [cytosol] + Glycyl-L-aspartate [extracellular space] + H2O [cytosol] -> ADP [cytosol] + Glycyl-L-aspartate [cytosol] + H+ [cytosol] + phosphate [cytosol]
   Genes: SEVCU116_RS09130 or SEVCU116_RS09120
   MetaNetX MNXR66732

69. Glycine betaine transport via ABC system (GLYBabc)
   ATP [cytosol] + glycine betaine [extracellular space] + H2O [cytosol] -> ADP [cytosol] + glycine betaine [cytosol] + H+ [cytosol] + phosphate [cytosol]
   Genes: (unknown gene and SEVCU116_RS05700 and unknown gene) or SEVCU116_RS05700
   MetaNetX MNXR2744

70. Glycine betaine transport via proton symport, reversible (GLYBt2r)
   glycine betaine [extracellular space] + H+ [extracellular space] <-> glycine betaine [cytosol] + H+ [cytosol]
   Genes: SEVCU116_RS10610 or SEVCU116_RS02750
   MetaNetX MNXR2745

71. Gly-Cys ABC transporter (GLYCYSabc)
   ATP [cytosol] + Gly-Cys [extracellular space] + H2O [cytosol] -> ADP [cytosol] + Gly-Cys [cytosol] + H+ [cytosol] + phosphate [cytosol]
   Genes: SEVCU116_RS09130 or SEVCU116_RS09120
   MetaNetX MNXR29608

72. Glycerol Transport via Channel (GLYCt)
   Glycerol [cytosol] <-> Glycerol [extracellular space]
   Genes: SEVCU116_RS10360
   MetaNetX MNXR100343

73. Glycyl-L-glutamine transport via ABC system (GLYGLNabc)
   ATP [cytosol] + Glycyl-L-glutamine [extracellular space] + H2O [cytosol] -> ADP [cytosol] + Glycyl-L-glutamine [cytosol] + H+ [cytosol] + phosphate [cytosol]
   Genes: SEVCU116_RS09130 or SEVCU116_RS09120
   MetaNetX MNXR66739

74. Glycyl-L-glutamate transport via ABC system (GLYGLUabc)
   ATP [cytosol] + Glycyl-L-glutamate [extracellular space] + H2O [cytosol] -> ADP [cytosol] + Glycyl-L-glutamate [cytosol] + H+ [cytosol] + phosphate [cytosol]
   Genes: SEVCU116_RS09130 or SEVCU116_RS09120
   MetaNetX MNXR66729

75. Transport of Glycylleucine by the Apical Pept1 Amino Acid Transporters (GLYLEUPEPT1tc)
   Glycylleucine [extracellular space] + H+ [extracellular space] -> Glycylleucine [cytosol] + H+ [cytosol]
   Genes: SEVCU116_RS09130 or SEVCU116_RS09120
   MetaNetX MNXR100350

76. Glycyl-L-methionine transport via ABC system (GLYMETabc)
   ATP [cytosol] + Glycyl-L-methionine [extracellular space] + H2O [cytosol] -> ADP [cytosol] + Glycyl-L-methionine [cytosol] + H+ [cytosol] + phosphate [cytosol]
   Genes: SEVCU116_RS09130 or SEVCU116_RS09120
   MetaNetX MNXR66730

77. Glycyl-L-phenylalanine transport via ABC system (GLYPHEabc)
   ATP [cytosol] + Glycylphenylalanine [extracellular space] + H2O [cytosol] -> ADP [cytosol] + Glycylphenylalanine [cytosol] + H+ [cytosol] + phosphate [cytosol]
   Genes: SEVCU116_RS09130 or SEVCU116_RS09120
   MetaNetX MNXR29610

78. Glycyl-L-proline transport via ABC system (GLYPROabc)
   ATP [cytosol] + Glycylproline [extracellular space] + H2O [cytosol] -> ADP [cytosol] + Glycylproline [cytosol] + H+ [cytosol] + phosphate [cytosol]
   Genes: SEVCU116_RS09130 or SEVCU116_RS09120
   MetaNetX MNXR27780

79. Glycyl-L-tyrosine transport via ABC system (GLYTYRabc)
   ATP [cytosol] + Glycyl-L-tyrosine [extracellular space] + H2O [cytosol] -> ADP [cytosol] + Glycyl-L-tyrosine [cytosol] + H+ [cytosol] + phosphate [cytosol]
   Genes: SEVCU116_RS09130 or SEVCU116_RS09120
   MetaNetX MNXR29611

80. Glycine Reversible Transport via Proton Symport (GLYt2r)
   Glycine [extracellular space] + H+ [extracellular space] <-> Glycine [cytosol] + H+ [cytosol]
   Genes: 904334.4.1476_7.peg or 904334.4.1599_7.peg or 904334.4.314_7.peg
   MetaNetX MNXR100368

81. H2O Transport via Diffusion (H2Ot)
   H2O [extracellular space] <-> H2O [cytosol]
   MetaNetX MNXR98641

82. Heme transport via ABC system (HEMEti), EC 3.6.3.41
   ATP [cytosol] + H2O [cytosol] + Protoheme [extracellular space] -> ADP [cytosol] + H+ [cytosol] + Protoheme [cytosol] + phosphate [cytosol]
   Genes: (SEVCU116_RS04065 or SEVCU116_RS02710) and SEVCU116_RS02705 and SEVCU116_RS02700
   MetaNetX MNXR76153